One subsystem of Path2Models BMID000000141819, a genome-scale metabolic model of Clostridium botulinum (strain Kyoto / Type A2): 8 reactions and 7 genes.
The model assigns no subsystems; reactions are grouped by the KEGG pathway of their KEGG reaction, so a group may be only a fragment of its pathway. Arrows are two-way because the pipeline did not curate directions.

1. reduced ferredoxin:acetylene oxidoreductase (ATP-hydrolysing), EC 1.18.6.1
   2 H(+) + reduced ferredoxin + H2O + ATP + acetylene <-> oxidized ferredoxin + ADP + phosphate + ethene  (intracellular)
   Genes: CLM_0807

2. R05351, EC 1.1.1.-
   H(+) + NADH(2-) + acetyl-CoA(4-) <-> CoA + oxirane + NAD(+)  (intracellular)
   Genes: CLM_1584

3. trans-3-Chloro-2-propene-1-ol:NAD+ oxidoreductase, EC 1.1.1.1
   H(+) + NADH(2-) + trans-3-Chloroallyl aldehyde <-> 3-chloroprop-2-en-1-ol + NAD(+)  (intracellular)
   Genes: CLM_0413

4. cis-3-chloro-2-propene-1-ol:NAD+ oxidoreductase, EC 1.1.1.1
   H(+) + NADH(2-) + cis-3-Chloroallyl aldehyde <-> cis-3-chloroprop-2-en-1-ol + NAD(+)  (intracellular)
   Genes: CLM_0413

5. Chloroacetaldehyde:NAD+ oxidoreductase, EC 1.2.1.-, 1.2.1.3
   2 H(+) + NADH(2-) + chloroacetate <-> chloroacetaldehyde + H2O + NAD(+)  (intracellular)
   Genes: CLM_1257

6. R05237, EC 1.2.1.3
   H2O + trans-3-Chloroallyl aldehyde <-> 2 H(+) + 3-chloroacrylate  (intracellular)
   Genes: CLM_1257

7. R05238, EC 1.2.1.3
   H2O + cis-3-Chloroallyl aldehyde <-> 2 H(+) + cis-3-Chloroacrylic acid  (intracellular)
   Genes: CLM_1257

8. Chloroacetic acid halidohydrolase, EC 3.8.1.10, 3.8.1.2, 3.8.1.3, 3.8.1.9
   H(+) + glycolate + Cl(-) <-> chloroacetate + H2O  (intracellular)
   Genes: MetaCyc_GCO3_1196_MONOMER or MetaCyc_GCO3_3768_MONOMER or MetaCyc_GCO3_3930_MONOMER

Genes: CLM_0807, CLM_1584, CLM_0413, CLM_1257, MetaCyc_GCO3_1196_MONOMER, MetaCyc_GCO3_3768_MONOMER, MetaCyc_GCO3_3930_MONOMER

Subsystem: Chloroalkane and chloroalkene degradation